Path2Models BMID000000140417: Cyanoamino acid metabolism
Organism: Oceanithermus profundus (strain DSM 14977 / NBRC 100410 / VKM B-2274 / 506)
5 reactions and 6 genes.
The model assigns no subsystems; reactions are grouped by the KEGG pathway of their KEGG reaction, so a group may be only a fragment of its pathway. Arrows are two-way because the pipeline did not curate directions.

1. 5,10-Methylenetetrahydrofolate:glycine hydroxymethyltransferase, EC 2.1.2.1
   (6R)-5,10-methylenetetrahydrofolate + H2O + glycine <=> L-serine + (6S)-5,6,7,8-tetrahydrofolate  (intracellular)
   Genes: Ocepr_1502 or Ocepr_1643 or MetaCyc_GH5I_1535_MONOMER

2. (5-Glutamyl)-peptide:amino-acid 5-glutamyltransferase, EC 2.3.2.2
   H2O + gamma-Glutamyl-beta-cyanoalanine <=> H(+) + 3-cyano-L-alaninate + L-glutamate  (intracellular)
   Genes: Ocepr_0944

3. gamma-Glutamyl-beta-aminopropiononitrile amidohydrolase, EC 2.3.2.2
   H2O + gamma-glutamyl-beta-aminopropiononitrile <=> β-aminopropionitrile + L-glutamate  (intracellular)
   Genes: Ocepr_0944

4. L-Asparagine amidohydrolase, EC 3.5.1.1, 3.5.1.38, 3.5.5.4
   NH4(+) + L-aspartate(1-) <=> L-asparagine zwitterion + H2O  (intracellular)
   Genes: Ocepr_0034 or MetaCyc_GH5I_34_MONOMER

5. L-aspartate:ammonia ligase (AMP-forming), EC 6.3.1.1, 6.3.5.4
   H(+) + diphosphate(3-) + AMP + L-asparagine zwitterion <=> NH4(+) + ATP + L-aspartate(1-)  (intracellular)
   Genes: Ocepr_0034